Valine, leucine and isoleucine biosynthesis in Draconibacterium orientale
Subsystem of KBase model GCF_000626635.1, a genome-scale metabolic model of Draconibacterium orientale. It holds 8 reactions and 6 genes.
The model file names no subsystems; reactions are grouped by the subsystem or pathway that their identifiers have in BiGG, VMH, KEGG or MetaCyc, so a group may be only a fragment of its pathway.

- H2O + Acetyl-CoA + 3-Methyl-2-oxobutanoate -> CoA + H+ + 2-Isopropylmalate in the cytosol. acetyl-CoA:3-methyl-2-oxobutanoate C-acetyltransferase (thioester-hydrolysing, carboxymethyl-forming) (EC 2.3.3.13, 4.1.3.12), encoded by FH5T_RS14250.
- 2-Isopropylmalate <-> H2O + 2-Isopropylmaleate in the cytosol. 2-Isopropylmalate hydro-lyase (EC 4.2.1.33), encoded by FH5T_RS14240 or FH5T_RS14245 or (FH5T_RS14245 and FH5T_RS14240).
- 3-Isopropylmalate <-> H2O + 2-Isopropylmaleate in the cytosol. 3-Isopropylmalate hydro-lyase (EC 4.2.1.33), encoded by FH5T_RS14240 or FH5T_RS14245 or (FH5T_RS14245 and FH5T_RS14240).
- 2-Aceto-2-hydroxybutanoate <-> (R)-3-Hydroxy-3-methyl-2-oxopentanoate in the cytosol. (S)-2-Aceto-2-hydroxybutanoate:NADP+ oxidoreductase (isomerizing) (EC 1.1.1.86, 5.4.99.3), encoded by FH5T_RS19595.
- NADP + 2,3-Dihydroxy-3-methylvalerate <-> NADPH + H+ + (R)-3-Hydroxy-3-methyl-2-oxopentanoate in the cytosol. (R)-2,3-Dihydroxy-3-methylpentanoate:NADP+ oxidoreductase (isomerizing) (EC 1.1.1.86), encoded by FH5T_RS19595.
- NAD + 3-Isopropylmalate <-> NADH + H+ + 2-isopropyl-3-oxosuccinate in the cytosol. 3-Isopropylmalate:NAD+ oxidoreductase (EC 1.1.1.85), encoded by FH5T_RS14230.
- 2,3-Dihydroxy-3-methylvalerate -> H2O + 3MOP in the cytosol. (R)-2,3-Dihydroxy-3-methylpentanoate hydro-lyase (EC 4.2.1.9), encoded by FH5T_RS16300.
- NADP + 2,3-Dihydroxy-isovalerate <-> NADPH + H+ + 2-Oxo-3-hydroxyisovalerate in the cytosol. (R)-2,3-Dihydroxy-3-methylbutanoate:NADP+ oxidoreductase (isomerizing) (EC 1.1.1.86), encoded by FH5T_RS19595.

Genes: FH5T_RS14250, FH5T_RS19595, FH5T_RS14240, FH5T_RS14245, FH5T_RS14230, FH5T_RS16300